AGORA 1.03 Bacteroides fragilis NCTC 9343: Biotin metabolism
Organism: Bacteroides fragilis NCTC 9343
17 reactions and 12 genes.

1. 8-amino-7-oxononanoate synthase (AOXSr), EC 2.3.1.47
   L-alanine + proton + Pimeloyl-CoA <-> 8-Amino-7-oxononanoate + carbon dioxide + Coenzyme A  (cytosol)
   Genes: 6666666.58860.peg.1607

2. adenosylmethionine-8-amino-7-oxononanoate transaminase (AMAOTr), EC 2.6.1.62
   8-Amino-7-oxononanoate + S-Adenosyl-L-methionine <-> S-Adenosyl-4-methylthio-2-oxobutanoate + 7,8-Diaminononanoate  (cytosol)
   Genes: 6666666.58860.peg.1608

3. dethiobiotin synthase (DBTS), EC 6.3.3.3
   ATP + carbon dioxide + 7,8-Diaminononanoate -> ADP + Dethiobiotin + 3 proton + hydrogenphosphate  (cytosol)
   Genes: 6666666.58860.peg.1605

4. Biotin synthase (BTS4), EC 2.8.1.6
   S-Adenosyl-L-methionine + Dethiobiotin + Sulfur -> Biotin + 5-Deoxyadenosine + proton + L-methionine  (cytosol)
   Genes: 6666666.58860.peg.1608

5. 8-amino-7-oxononanoate synthase (pimeloyl-ACP) (AOXSr2), EC 2.3.1.47
   L-alanine + proton + Pimeloyl-ACP <-> 8-Amino-7-oxononanoate + acyl carrier protein + carbon dioxide  (cytosol)
   Genes: 6666666.58860.peg.1575 or 6666666.58860.peg.2007 or 6666666.58860.peg.2466

6. biotin-[acetyl-CoA-carboxylase] ligase, irreversible (BACCLi)
   Biotinyl-5-AMP + Diphosphate -> ATP + Biotin + proton  (cytosol)
   Genes: 6666666.58860.peg.637

7. biotin-carboxyl-carrier-protein:carbon-dioxide ligase (ADP-forming) (BTNCLi)
   Holocarboxylase (biotin covalent bound to Lys residue of apoC) + ATP + Bicarbonate -> ADP + Carboxybiotin-carboxyl-carrier protein + proton + hydrogenphosphate  (cytosol)
   Genes: (6666666.58860.peg.1617 or 6666666.58860.peg.3491) and (6666666.58860.peg.1616 or 6666666.58860.peg.3490) and 6666666.58860.peg.637

8. Malonyl-CoA methyltransferase BioC (MALCOAMT)
   S-Adenosyl-L-methionine + Malonyl-CoA -> S-Adenosyl-L-homocysteine + Malonyl-CoA methyl ester  (cytosol)

9. Malonyl-CoA condensation catalyzed by FabH (MALCOACD)
   proton + Malonyl-[acyl-carrier protein] + Malonyl-CoA methyl ester -> 3-ketoglutaryl-ACP methyl ester + carbon dioxide + Coenzyme A  (cytosol)
   Genes: 6666666.58860.peg.1574

10. 3-ketoacyl-ACP-reductase (FabG) (3OAACPR1)
   3-ketoglutaryl-ACP methyl ester + proton + Nicotinamide adenine dinucleotide phosphate - reduced -> 3-hydroxyglutaryl-ACP methyl ester + Nicotinamide adenine dinucleotide phosphate  (cytosol)
   Genes: 6666666.58860.peg.1574

11. 3-hydroxyacyl-ACP-dehydratase (FabZ) (3HACPR1)
   3-hydroxyglutaryl-ACP methyl ester -> Enoylglutaryl-ACP methyl ester + Water  (cytosol)
   Genes: 6666666.58860.peg.1574

12. Enoyl-ACP-reductase (FabI) (EACPR1)
   Enoylglutaryl-ACP methyl ester + proton + Nicotinamide adenine dinucleotide phosphate - reduced -> Glutaryl-ACP methyl ester + Nicotinamide adenine dinucleotide phosphate  (cytosol)
   Genes: 6666666.58860.peg.1574

13. Glutaryl-ACP condensation catalyzed by FabB or FabF (GACPCD)
   Glutaryl-ACP methyl ester + proton + Malonyl-[acyl-carrier protein] -> 3-ketopimeloyl-ACP methyl ester + acyl carrier protein + carbon dioxide  (cytosol)
   Genes: 6666666.58860.peg.1574

14. 3-ketoacyl-ACP-reductase (FabG) (3OAACPR2)
   3-ketopimeloyl-ACP methyl ester + proton + Nicotinamide adenine dinucleotide phosphate - reduced -> 3-hydroxypimeloyl-ACP methyl ester + Nicotinamide adenine dinucleotide phosphate  (cytosol)
   Genes: 6666666.58860.peg.1574

15. 3-hydroxyacyl-ACP-dehydratase (FabZ) (3HACPR2)
   3-hydroxypimeloyl-ACP methyl ester -> Enoylpimeloyl-ACP methyl ester + Water  (cytosol)
   Genes: 6666666.58860.peg.1574

16. Enoyl-ACP-reductase (FabI) (EACPR2)
   Enoylpimeloyl-ACP methyl ester + proton + Nicotinamide adenine dinucleotide phosphate - reduced -> Nicotinamide adenine dinucleotide phosphate + Pimeloyl-ACP methyl ester  (cytosol)
   Genes: 6666666.58860.peg.1574

17. Cleavage of ester from pimeloyl-ACP methyl ester (BioH) (PMACPME)
   Water + Pimeloyl-ACP methyl ester -> proton + methanol + Pimeloyl-ACP  (cytosol)
   Genes: 6666666.58860.peg.1574

Genes: 6666666.58860.peg.1574, 6666666.58860.peg.1608, 6666666.58860.peg.1607, 6666666.58860.peg.1575, 6666666.58860.peg.2007, 6666666.58860.peg.2466, 6666666.58860.peg.637, 6666666.58860.peg.1617, 6666666.58860.peg.3491, 6666666.58860.peg.1616, 6666666.58860.peg.3490, 6666666.58860.peg.1605